One subsystem of sf301 (PaulineGHG/aucomana), a genome-scale metabolic model of an organism or community that the file does not name: 3 reactions and 3 genes.

1. fructoselysine 3-epimerase
   N6-(D-fructosyl)-L-lysine <=> N6-(D-psicosyl)-L-lysine  (cytosol)
   Genes: SF3391

2. rxn11510
   N6-(D-fructosyl)-L-lysine + ATP => ADP + H+ + N6-(6-phospho-D-fructosyl)-L-lysine  (cytosol)
   Genes: SF3392

3. R08125
   H2O + N6-(6-phospho-D-fructosyl)-L-lysine => β-D-glucose 6-phosphate + L-lysine  (cytosol)
   Genes: SF3390

Genes: SF3391, SF3392, SF3390

Subsystem: fructoselysine and psicoselysine degradation